Pathway: Exopolysaccharide biosynthesis - Acetobacter pasteurianus IFO 3283-03
KEGG pathway apf00543
Organism: Acetobacter pasteurianus IFO 3283-03 (Prokaryotes > Bacteria > Alphaproteobacteria > Acetobacter)
Derived from the reference map by orthology, which does not show that the pathway is active here.
Class: Metabolism > Glycan biosynthesis and metabolism

## Genes
APA03_17720: serine O-acetyltransferase [K00640; EC 2.3.1.30]
